# Ketogluconate Metabolism (SMP0465060)

Organism: Achromobacter xylosoxidans NBRC 15126 = ATCC 27061
Category: Metabolite Pathway / Metabolic
Propagated by homology from SMP0002017

## Description
The ketogluconate metabolism starts with the degradation of 2,5-didehydro-D-gluconate either through a NADPH dependent 2,5-diketo-D-gluconate reductase resulting in the release of a NADP and 5-dehydro-D-gluconate or through a NADPH dependent 2,5-diketo-D-gluconate reductase protein complex resulting in the release of a NADP and a 2-keto-L-gulonate. The 2-keto-L-gulonate interacts with a NADPH 2-keto-L-gulonate reductase resulting in a NADP and a L-idonate. The L-idonate interacts with a NADP L-idonate 5-dehydrogenase resulting in the release of hydrogen ion, a NADPH and a 5-dehydro-D-gluconate. The 5-dehydro-D-gluconate interacts with a NADPH driven 5-keto-D-gluconate 5-reductase resulting in the release of a NADP and a D-gluconate. The other way to produce D-gluconate is by having 2,5-Didehydro-D-gluconate interacting with a NADPH and hydrogen ion resulting in the release of a NADP and a 2-keto-D-gluconate which then interact with NADPH a 2-keto-D-gluconate reductase resulting in a NADP and a D-gluconate The D-gluconate is phosphorylated by an ATP driven D-gluconate kinase resulting in a ADP, a hydrogen ion and a D-gluconate 6-phosphate. This compound can either join the Entner-Doudoroff pathway or be metabolized by a NADP dependent 6-phosphogluconate dehydrogenase resulting in a NADPH, a carbon dioxide and a D-ribulose 5-phosphate. The Entner-doudoroff pathway is dehydrated by a phosphogluconate dehydratase resulting in a water molecule and a 2-dehydro-3-deoxy-D-gluconate 6-phosphate. This compound then interacts with a 2-keto-3-deoxygluconate 6-phosphate aldolase resulting in a D-glyceraldehyde 3-phosphate and a pyruvic acid. The d-glyceraldehyde 3-phosphate is incorporated into a glycolysis while the pyruvic acid is decarboxylated into acetyl CoA